Cardiolipin Biosynthesis CL(12:0/a-15:0/i-20:0/23:0) (SMP0192363)

Organism: Homo sapiens
Category: Metabolite Pathway / Metabolic

Description
Cardiolipin (CL) is an important component of the inner mitochondrial membrane where it constitutes about 20% of the total lipid composition. It is essential for the optimal function of numerous enzymes that are involved in mitochondrial energy metabolism (Wikipedia). Cardiolipin biosynthesis occurs mainly in the mitochondria, but there also exists an alternative synthesis route for CDP-diacylglycerol that takes place in the endoplasmic reticulum. This second route may supplement this pathway. All membrane-localized enzymes are coloured dark green in the image. First, dihydroxyacetone phosphate (or glycerone phosphate) from glycolysis is used by the cytosolic enzyme glycerol-3-phosphate dehydrogenase [NAD(+)] to synthesize sn-glycerol 3-phosphate. Second, the mitochondrial outer membrane enzyme glycerol-3-phosphate acyltransferase esterifies an acyl-group to the sn-1 position of sn-glycerol 3-phosphate to form 1-acyl-sn-glycerol 3-phosphate (lysophosphatidic acid or LPA). Third, the enzyme 1-acyl-sn-glycerol-3-phosphate acyltransferase converts LPA into phosphatidic acid (PA or 1,2-diacyl-sn-glycerol 3-phosphate) by esterifying an acyl-group to the sn-2 position of the glycerol backbone. PA is then transferred to the inner mitochondrial membrane to continue cardiolipin synthesis. Fourth, magnesium-dependent phosphatidate cytidylyltransferase catalyzes the conversion of PA into CDP-diacylglycerol. Fifth, CDP-diacylglycerol--glycerol-3-phosphate 3-phosphatidyltransferase synthesizes phosphatidylglycerophosphate (PGP). Sixth, phosphatidylglycerophosphatase and protein-tyrosine phosphatase dephosphorylates PGP to form phosphatidylglycerol (PG). Last, cardiolipin synthase catalyzes the synthesis of cardiolipin by transferring a phosphatidyl group from a second CDP-diacylglycerol to PG. It requires a divalent metal cation cofactor.

References
PMID 16678169, PMID 21173190, PMID 22409430, PMID 16460752, PMID 24549054, PMID 7772607, PMID 14702039, PMID 17974005